One subsystem of AGORA2 Lactobacillus acidipiscis KCTC 13900, a genome-scale metabolic model of Lactobacillus acidipiscis KCTC 13900, version 2.01: 7 reactions and 10 genes.
Reactions are grouped by the subsystem they have in other AGORA2 strains.

reaction | equation | compartment | EC | gene rule | PMID
Alanine Racemase | L-alanine <=> D-alanine | cytoplasm | 5.1.1.1 | GSS_RS10765 | -
D-alanine--D-alanine ligase (EC 6.3.2.4) | 2 D-alanine + ATP => ADP + D-Alanyl-D-alanine + H+ + phosphate | cytoplasm | 6.3.2.4 | - | -
Argininosuccinate Synthase | L-aspartate + ATP + L-citrulline => AMP + N(omega)-(L-Arginino)succinate + H+ + Diphosphate | cytoplasm | 6.3.4.5 | GSS_RS03295 | -
Argininosuccinate Lyase | N(omega)-(L-Arginino)succinate <=> L-arginine + Fumarate | cytoplasm | 4.3.2.1 | GSS_RS03300 | -
Asparagine Synthase (Glutamine-Hydrolysing) | L-aspartate + ATP + L-glutamine + H2O => AMP + L-asparagine + L-glutamate + H+ + Diphosphate | cytoplasm | 6.3.5.4 | GSS_RS08740 | -
Aspartate Transaminase | 2-Oxoglutarate + L-aspartate <=> L-glutamate + Oxaloacetate | cytoplasm | 2.6.1.1 | GSS_RS00425 or GSS_RS06065 or GSS_RS00285 or GSS_RS02280 or GSS_RS10000 | -
asparagine synthetase | L-aspartate + ATP + Ammonium => AMP + L-asparagine + H+ + Diphosphate | cytoplasm | 6.3.1.1 | GSS_RS03450 | -

Genes: GSS_RS10765, GSS_RS03300, GSS_RS03295, GSS_RS08740, GSS_RS03450, GSS_RS00425, GSS_RS06065, GSS_RS00285, GSS_RS02280, GSS_RS10000

Subsystem: Alanine and aspartate metabolism